A KEGG organism pathway
Organism: Metallosphaera tengchongensis (Prokaryotes > Archaea > Thermoproteota > Metallosphaera)
The steps and any description are KEGG's general ones. This genome's genes are matched to them by orthology.

Reaction sequence 1:
(1) ADP => dADP. dADP + Thioredoxin disulfide + H2O <=> Thioredoxin + ADP (R02017, EC 1.17.4.1). Catalysed by ribonucleoside-diphosphate reductase alpha chain: GWK48_02195; ribonucleoside-diphosphate reductase beta chain: GWK48_00505.
(2) dADP <=> dATP. ATP + dADP <=> ADP + dATP (R01137, EC 2.7.4.6). Catalysed by nucleoside-diphosphate kinase: ndk (GWK48_05040).
(3) New starting compound: GDP => dGDP. dGDP + Thioredoxin disulfide + H2O <=> GDP + Thioredoxin (R02019, EC 1.17.4.1). Catalysed by ribonucleoside-diphosphate reductase alpha chain: GWK48_02195; ribonucleoside-diphosphate reductase beta chain: GWK48_00505.
(4) dGDP <=> dGTP. ATP + dGDP <=> ADP + dGTP (R01857, EC 2.7.4.6). Catalysed by nucleoside-diphosphate kinase: ndk.
(5) New starting compound: CDP => dCDP. dCDP + Thioredoxin disulfide + H2O <=> Thioredoxin + CDP (R02024, EC 1.17.4.1). Catalysed by ribonucleoside-diphosphate reductase alpha chain: GWK48_02195; ribonucleoside-diphosphate reductase beta chain: GWK48_00505.
(6) dCDP <=> dCTP. ATP + dCDP <=> ADP + dCTP (R02326, EC 2.7.4.6). Catalysed by nucleoside-diphosphate kinase: ndk.
(7) New starting compound: UDP <=> dUDP. dUDP + Thioredoxin disulfide + H2O <=> Thioredoxin + UDP (R02018, EC 1.17.4.1). Catalysed by ribonucleoside-diphosphate reductase alpha chain: GWK48_02195; ribonucleoside-diphosphate reductase beta chain: GWK48_00505.
(8) dUDP <=> dUTP. ATP + dUDP <=> ADP + dUTP (R02331, EC 2.7.4.6). Catalysed by nucleoside-diphosphate kinase: ndk.

Reaction sequence 2:
(1) UMP <=> UDP. ATP + UMP <=> ADP + UDP (R00158, EC 2.7.4.22). Catalysed by uridylate kinase: GWK48_02425.
(2) UDP <=> UTP. ATP + UDP <=> ADP + UTP (R00156, EC 2.7.4.6). Catalysed by nucleoside-diphosphate kinase: ndk.
(3) UTP => CTP. ATP + UTP + Ammonia <=> ADP + Orthophosphate + CTP (R00571, EC 6.3.4.2). Catalysed by CTP synthase: GWK48_05950. Alternatively: ATP + UTP + L-Glutamine + H2O <=> ADP + Orthophosphate + CTP + L-Glutamate (R00573, EC 6.3.4.2). Catalysed by CTP synthase: GWK48_05950.
(4) CTP <=> CDP. ATP + CDP <=> ADP + CTP (R00570, EC 2.7.4.6). Catalysed by nucleoside-diphosphate kinase: ndk.

Reaction sequence 3:
(1) IMP => N6-(1,2-Dicarboxyethyl)-AMP. GTP + IMP + L-Aspartate <=> GDP + Orthophosphate + N6-(1,2-Dicarboxyethyl)-AMP (R01135, EC 6.3.4.4). Catalysed by adenylosuccinate synthase: GWK48_05115.
(2) N6-(1,2-Dicarboxyethyl)-AMP => AMP. N6-(1,2-Dicarboxyethyl)-AMP <=> Fumarate + AMP (R01083, EC 4.3.2.2). Catalysed by adenylosuccinate lyase: GWK48_05100.
(3) AMP <=> ADP. ATP + AMP <=> 2 ADP (R00127, EC 2.7.4.3). Catalysed by adenylate kinase: GWK48_05725; adenylate kinase: GWK48_04535.
(4) ADP <=> ATP. ATP + NDP <=> ADP + Nucleoside triphosphate (R00331, EC 2.7.4.6). Catalysed by nucleoside-diphosphate kinase: ndk.

Reaction sequence 4 (genes listed for only part of it):
(1) UDP <=> dUDP. Reaction R02018 (GWK48_02195, GWK48_00505), as in step 7 of reaction sequence 1.
(2) dUDP <=> dUTP. Reaction R02331 (ndk), as in step 8 of reaction sequence 1.
(3) dUTP => dUMP. Reaction R02100. No gene is listed for this step.
(4) dUMP => dTMP. 5,10-Methylenetetrahydrofolate + dUMP + NADPH + H+ <=> Tetrahydrofolate + dTMP + NADP+ (R06613, EC 2.1.1.148). Catalysed by thymidylate synthase (FAD): thyX (GWK48_02970).
(5) dTMP => dTDP. ATP + dTMP <=> ADP + dTDP (R02094, EC 2.7.4.9). Catalysed by dTMP kinase: GWK48_00200, tmk (GWK48_00205), tmk (GWK48_03580).
(6) dTDP <=> dTTP. ATP + dTDP <=> ADP + dTTP (R02093, EC 2.7.4.6). Catalysed by nucleoside-diphosphate kinase: ndk.

Reaction sequence 5 (genes listed for only part of it):
(1) IMP => Xanthosine 5'-phosphate. Reaction R01130. No gene is listed for this step.
(2) Xanthosine 5'-phosphate => GMP. ATP + Xanthosine 5'-phosphate + Ammonia <=> AMP + Diphosphate + GMP (R01230, EC 6.3.5.2). Catalysed by GMP synthase (glutamine-hydrolysing): GWK48_00640, GWK48_06180. Alternatively: ATP + Xanthosine 5'-phosphate + L-Glutamine + H2O <=> AMP + Diphosphate + GMP + L-Glutamate (R01231, EC 6.3.5.2). Catalysed by GMP synthase (glutamine-hydrolysing): GWK48_00640, GWK48_06180.
(3) GMP <=> GDP. Reaction R00332. No gene is listed for this step.
(4) GDP <=> GTP. ATP + GDP <=> ADP + GTP (R00330, EC 2.7.4.6). Catalysed by nucleoside-diphosphate kinase: ndk.

Further reactions:
- Hypoxanthine => IMP. IMP + Diphosphate <=> Hypoxanthine + 5-Phospho-alpha-D-ribose 1-diphosphate (R01132, EC 2.4.2.8). Catalysed by hypoxanthine phosphoribosyltransferase: GWK48_02905.
- Guanine => GMP. GMP + Diphosphate <=> Guanine + 5-Phospho-alpha-D-ribose 1-diphosphate (R01229, EC 2.4.2.8). Catalysed by hypoxanthine phosphoribosyltransferase: GWK48_02905.
- Uracil => UMP. UMP + Diphosphate <=> Uracil + 5-Phospho-alpha-D-ribose 1-diphosphate (R00966, EC 2.4.2.9). Catalysed by uracil phosphoribosyltransferase: upp (GWK48_05055).
- CMP <=> CDP. ATP + CMP <=> ADP + CDP (R00512, EC 2.7.4.25). Catalysed by CMP/dCMP kinase: GWK48_05740.
- Cytidine => Uridine. Cytidine + H2O <=> Uridine + Ammonia (R01878, EC 3.5.4.5). Catalysed by cytidine deaminase: cdd (GWK48_05060).
- dUMP => dUDP. ATP + dUMP <=> ADP + dUDP (R02098, EC 2.7.4.9). Catalysed by dTMP kinase: GWK48_00200, tmk.
- dCMP <=> dCDP. ATP + dCMP <=> ADP + dCDP (R01665, EC 2.7.4.25). Catalysed by CMP/dCMP kinase: GWK48_05740.
- Deoxycytidine => Deoxyuridine. Deoxycytidine + H2O <=> Deoxyuridine + Ammonia (R02485, EC 3.5.4.5). Catalysed by cytidine deaminase: cdd.
- dCTP => dUTP. dCTP + H2O <=> dUTP + Ammonia (R02325, EC 3.5.4.13). Catalysed by dCTP deaminase: dcd (GWK48_00735), GWK48_06010.
- Xanthine => Xanthosine 5'-phosphate. Xanthosine 5'-phosphate + Diphosphate <=> Xanthine + 5-Phospho-alpha-D-ribose 1-diphosphate (R02142, EC 2.4.2.8). Catalysed by hypoxanthine phosphoribosyltransferase: GWK48_02905.
- XTP => Xanthosine 5'-phosphate. XTP + H2O <=> Xanthosine 5'-phosphate + Diphosphate (R02720, EC 3.6.1.66). Catalysed by XTP/dITP diphosphohydrolase: GWK48_04760.
- dIDP <=> dITP. ATP + dIDP <=> ADP + dITP (R03530, EC 2.7.4.6). Catalysed by nucleoside-diphosphate kinase: ndk.
- dITP => 2'-Deoxyinosine 5'-phosphate. dITP + H2O <=> 2'-Deoxyinosine 5'-phosphate + Diphosphate (R03531, EC 3.6.1.66). Catalysed by XTP/dITP diphosphohydrolase: GWK48_04760.
- XTP => XDP. XTP + H2O <=> XDP + Orthophosphate (R12589, EC 3.6.1.73). Catalysed by inosine/xanthosine triphosphatase: yjjX (GWK48_08540).
- ITP => IDP. ITP + H2O <=> IDP + Orthophosphate (R00719, EC 3.6.1.73). Catalysed by inosine/xanthosine triphosphatase: yjjX.
- IDP <=> ITP. ATP + IDP <=> ADP + ITP (R00722, EC 2.7.4.6). Catalysed by nucleoside-diphosphate kinase: ndk.
- dAMP <=> dADP. ATP + dAMP <=> ADP + dADP (R01547, EC 2.7.4.3). Catalysed by adenylate kinase: GWK48_05725; adenylate kinase: GWK48_04535.

This pathway is Nucleotide metabolism - Metallosphaera tengchongensis.
KEGG pathway mten01232
Class: Pathway map

Modules complete in this genome:
- Adenine ribonucleotide biosynthesis, IMP => ADP,ATP (M00049)
- Pyrimidine ribonucleotide biosynthesis, UMP => UDP/UTP,CDP/CTP (M00052)
- Deoxyribonucleotide biosynthesis, ADP/GDP/CDP/UDP => dATP/dGTP/dCTP/dUTP (M00053)
